A KEGG organism pathway
Organism: Yersinia pestis A1122 (Prokaryotes > Bacteria > Enterobacteria > Yersinia)
Derived from the reference map by orthology, which does not show that the pathway is active here.

Reaction sequence 1
1) beta-D-Glucose 6-phosphate => D-Glucono-1,5-lactone 6-phosphate. beta-D-Glucose 6-phosphate + NADP+ <=> D-Glucono-1,5-lactone 6-phosphate + NADPH + H+ (R02736, EC 1.1.1.363, 1.1.1.49). Catalysed by glucose-6-phosphate 1-dehydrogenase: A1122_15825. Alternatively: beta-D-Glucose 6-phosphate + NAD+ <=> D-Glucono-1,5-lactone 6-phosphate + NADH + H+ (R10907, EC 1.1.1.363). Catalysed by glucose-6-phosphate 1-dehydrogenase: A1122_15825.
2) D-Glucono-1,5-lactone 6-phosphate => 6-Phospho-D-gluconate. D-Glucono-1,5-lactone 6-phosphate + H2O <=> 6-Phospho-D-gluconate (R02035, EC 3.1.1.31). Catalysed by 6-phosphogluconolactonase: A1122_19615.
3) 6-Phospho-D-gluconate => D-Ribulose 5-phosphate. 6-Phospho-D-gluconate + NADP+ <=> D-Ribulose 5-phosphate + CO2 + NADPH + H+ (R01528, EC 1.1.1.44). Catalysed by 6-phosphogluconate dehydrogenase: A1122_18195. Alternatively: 6-Phospho-D-gluconate + NAD+ <=> D-Ribulose 5-phosphate + CO2 + NADH + H+ (R10221, EC 1.1.1.343). Catalysed by 6-phosphogluconate dehydrogenase: A1122_18195.
4) D-Ribulose 5-phosphate <=> D-Xylulose 5-phosphate (R01529, EC 5.1.3.1). Catalysed by ribulose-phosphate 3-epimerase: A1122_04370.
5) From the product of step 3: D-Ribulose 5-phosphate <=> D-Ribose 5-phosphate. D-Ribose 5-phosphate <=> D-Ribulose 5-phosphate (R01056, EC 5.3.1.6). Catalysed by ribose 5-phosphate isomerase A: A1122_20355, A1122_00435; ribose 5-phosphate isomerase B: A1122_09165.
6) D-Ribose 5-phosphate + D-Xylulose 5-phosphate <=> Sedoheptulose 7-phosphate + D-Glyceraldehyde 3-phosphate. Sedoheptulose 7-phosphate + D-Glyceraldehyde 3-phosphate <=> D-Ribose 5-phosphate + D-Xylulose 5-phosphate (R01641, EC 2.2.1.1). Catalysed by transketolase: A1122_00375, A1122_09365, A1122_09370.
7) Sedoheptulose 7-phosphate + D-Glyceraldehyde 3-phosphate <=> D-Erythrose 4-phosphate + D-Fructose 6-phosphate (R08575, EC 2.2.1.2). Catalysed by transaldolase: A1122_02765.
8) D-Erythrose 4-phosphate + D-Xylulose 5-phosphate <=> D-Fructose 6-phosphate + D-Glyceraldehyde 3-phosphate. D-Fructose 6-phosphate + D-Glyceraldehyde 3-phosphate <=> D-Erythrose 4-phosphate + D-Xylulose 5-phosphate (R01067, EC 2.2.1.1). Catalysed by transketolase: A1122_00375, A1122_09365, A1122_09370.
9) D-Fructose 6-phosphate <=> alpha-D-Glucose 6-phosphate. alpha-D-Glucose 6-phosphate <=> D-Fructose 6-phosphate (R13199, EC 5.3.1.9). Catalysed by glucose-6-phosphate isomerase: pgi (A1122_07275).
10) alpha-D-Glucose 6-phosphate <=> beta-D-Glucose 6-phosphate (R02739, EC 5.3.1.9). Catalysed by glucose-6-phosphate isomerase: pgi.

Reaction sequence 2
1) beta-D-Glucose 6-phosphate => D-Glucono-1,5-lactone 6-phosphate. Reaction R02736 (A1122_15825), as in step 1 of reaction sequence 1.
2) D-Glucono-1,5-lactone 6-phosphate => 6-Phospho-D-gluconate. Reaction R02035 (A1122_19615), as in step 2 of reaction sequence 1.
3) 6-Phospho-D-gluconate => 2-Dehydro-3-deoxy-6-phospho-D-gluconate. 6-Phospho-D-gluconate <=> 2-Dehydro-3-deoxy-6-phospho-D-gluconate + H2O (R02036, EC 4.2.1.12). Catalysed by phosphogluconate dehydratase: A1122_13465.
4) 2-Dehydro-3-deoxy-6-phospho-D-gluconate <=> D-Glyceraldehyde 3-phosphate + Pyruvate (R05605, EC 4.1.2.14). Catalysed by 2-dehydro-3-deoxyphosphogluconate aldolase / (4S)-4-hydroxy-2-oxoglutarate aldolase: A1122_15815.

Reaction sequence 3 (genes listed for only part of it)
1) D-Ribulose 5-phosphate + Formaldehyde <=> D-arabino-Hex-3-ulose 6-phosphate. Reaction R05338. No gene is listed for this step.
2) D-arabino-Hex-3-ulose 6-phosphate <=> D-Fructose 6-phosphate. Reaction R05339. No gene is listed for this step.
3) D-Fructose 6-phosphate => D-Fructose 1,6-bisphosphate. ATP + D-Fructose 6-phosphate <=> ADP + D-Fructose 1,6-bisphosphate (R00756, EC 2.7.1.11). Catalysed by 6-phosphofructokinase 1: A1122_04745.
4) D-Fructose 1,6-bisphosphate <=> D-Glyceraldehyde 3-phosphate. D-Fructose 1,6-bisphosphate <=> Glycerone phosphate + D-Glyceraldehyde 3-phosphate (R01068, EC 4.1.2.13). Catalysed by fructose-bisphosphate aldolase, class II: A1122_00405, A1122_06025.

Further reactions
D-Ribose 5-phosphate <=> 5-Phospho-alpha-D-ribose 1-diphosphate. ATP + D-Ribose 5-phosphate <=> AMP + 5-Phospho-alpha-D-ribose 1-diphosphate (R01049, EC 2.7.6.1). Catalysed by ribose-phosphate pyrophosphokinase: A1122_16105.
2-Dehydro-3-deoxy-D-gluconate => 2-Dehydro-3-deoxy-6-phospho-D-gluconate. ATP + 2-Dehydro-3-deoxy-D-gluconate <=> ADP + 2-Dehydro-3-deoxy-6-phospho-D-gluconate (R01541, EC 2.7.1.45). Catalysed by 2-dehydro-3-deoxygluconokinase: A1122_05870.
D-Fructose 1,6-bisphosphate => D-Fructose 6-phosphate. D-Fructose 1,6-bisphosphate + H2O <=> D-Fructose 6-phosphate + Orthophosphate (R00762, EC 3.1.3.11). Catalysed by fructose-1,6-bisphosphatase II: glpX (A1122_04690); fructose-1,6-bisphosphatase I: A1122_08295.
alpha-D-Glucose 6-phosphate <=> beta-D-Fructose 6-phosphate (R02740, EC 5.3.1.9). Catalysed by glucose-6-phosphate isomerase: pgi.
D-Gluconic acid => 6-Phospho-D-gluconate. ATP + D-Gluconic acid <=> ADP + 6-Phospho-D-gluconate (R01737, EC 2.7.1.12). Catalysed by gluconokinase: A1122_13415, A1122_06055.
D-Gluconic acid <=> 2-Keto-D-gluconic acid. D-Gluconic acid + NADP+ <=> 2-Keto-D-gluconic acid + NADPH + H+ (R01739, EC 1.1.1.215). Catalysed by glyoxylate/hydroxypyruvate/2-ketogluconate reductase: A1122_05425.
D-Ribose <=> D-Ribose 5-phosphate. ATP + D-Ribose <=> ADP + D-Ribose 5-phosphate (R01051, EC 2.7.1.15). Catalysed by ribokinase: A1122_05120, A1122_07515.
alpha-D-Ribose 1-phosphate <=> D-Ribose 5-phosphate (R01057, EC 5.4.2.2, 5.4.2.7). Catalysed by phosphoglucomutase: A1122_12645; phosphopentomutase: A1122_02885.
2-Deoxy-D-ribose 1-phosphate <=> 2-Deoxy-D-ribose 5-phosphate (R02749, EC 5.4.2.7). Catalysed by phosphopentomutase: A1122_02885.
2-Deoxy-D-ribose 5-phosphate <=> D-Glyceraldehyde 3-phosphate. 2-Deoxy-D-ribose 5-phosphate <=> D-Glyceraldehyde 3-phosphate + Acetaldehyde (R01066, EC 4.1.2.4). Catalysed by deoxyribose-phosphate aldolase: A1122_02910, A1122_20510, A1122_07520.
Deoxyribose <=> 2-Deoxy-D-ribose 5-phosphate. 2-Deoxy-D-ribose 5-phosphate + ADP <=> Deoxyribose + ATP (R02750, EC 2.7.1.15). Catalysed by ribokinase: A1122_05120, A1122_07515.
D-Ribose 1,5-bisphosphate => 5-Phospho-alpha-D-ribose 1-diphosphate. D-Ribose 1,5-bisphosphate + ATP <=> 5-Phospho-alpha-D-ribose 1-diphosphate + ADP (R06836, EC 2.7.4.23). Catalysed by ribose 1,5-bisphosphokinase: A1122_08580.

Name of this pathway: Pentose phosphate pathway - Yersinia pestis A1122
KEGG pathway ypt00030
Class: Metabolism > Carbohydrate metabolism

Modules complete in this genome
Glucuronate degradation, glucuronate => pyruvate + glyceraldehyde-3P (M00061)
Pentose phosphate pathway (Pentose phosphate cycle) (M00004)
PRPP biosynthesis, ribose-5P => PRPP (M00005)
Pentose phosphate pathway, oxidative phase, glucose-6P => ribulose-5P (M00006)
Pentose phosphate pathway, non-oxidative phase, fructose-6P => ribose-5P (M00007)
Entner-Doudoroff pathway, glucose-6P => glyceraldehyde-3P + pyruvate (M00008)
Galacturonate degradation, bacteria, galacturonate => pyruvate + glyceraldehyde-3P (M00631)
